One subsystem of Path2Models BMID000000142597, a genome-scale metabolic model of Escherichia coli O104:H4 (strain 2009EL-2071): 7 reactions and 9 genes.
The model assigns no subsystems; reactions are grouped by the KEGG pathway of their KEGG reaction, so a group may be only a fragment of its pathway. Arrows are two-way because the pipeline did not curate directions.

- H2O + L-glutamine zwitterion ⇌ NH4(+) + L-glutamate in the intracellular. L-Glutamine amidohydrolase (EC 1.4.1.13, 1.4.7.1, 3.5.1.2, 3.5.1.38, 4.3.3.6, 6.3.5.4, 6.3.5.5), encoded by O3O_06230 or O3O_12775 or O3O_00805.
- H2O + NADP(+) + L-glutamate ⇌ H(+) + NH4(+) + 2-oxoglutarate + NADPH in the intracellular. L-Glutamate:NADP+ oxidoreductase (deaminating) (EC 1.4.1.13, 1.4.1.2, 1.4.1.3, 1.4.1.4), encoded by O3O_14460 or O3O_22765 or O3O_22770.
- H2O + NAD(+) + L-glutamate ⇌ H(+) + NADH(2-) + NH4(+) + 2-oxoglutarate in the intracellular. L-glutamate:NAD+ oxidoreductase (deaminating) (EC 1.4.1.2, 1.4.1.3, 1.4.1.4), encoded by O3O_14460 or O3O_22765 or O3O_22770.
- NH4(+) + D-glutamate ⇌ D-glutamine + H2O in the intracellular. D-Glutamine amidohydrolase (EC 3.5.1.2, 3.5.1.35, 3.5.1.38), encoded by O3O_06230 or O3O_12775.
- L-glutamate ⇌ D-glutamate in the intracellular. glutamate racemase (EC 5.1.1.3), encoded by O3O_01360.
- H(+) + ADP + phosphate + UDP-N-acetylmuramoyl-L-alanyl-D-glutamate(4-) ⇌ UDP-N-acetylmuramoyl-L-alaninate(3-) + ATP + D-glutamate in the intracellular. UDP-N-acetylmuramoyl-L-alanine:D-glutamate ligase(ADP-forming) (EC 6.3.2.9), encoded by O3O_04270.
- H(+) + UDP-N-acetylmuramoyl-L-alaninate(3-) + ADP + phosphate ⇌ ATP + L-alanine zwitterion + UDP-N-acetyl-alpha-D-muramate in the intracellular. UDP-N-acetylmuramate:L-alanine ligase (ADP-forming) (EC 6.3.2.8), encoded by O3O_04285.

Genes: O3O_14460, O3O_22765, O3O_22770, O3O_06230, O3O_12775, O3O_00805, O3O_04285, O3O_04270, O3O_01360

Subsystem: D-Glutamine and D-glutamate metabolism